One subsystem of akk_GCF_018847155.1 (Zhangjyfree/fast-mic-manuscript), a genome-scale metabolic model of an organism or community that the file does not name: 6 reactions and 3 genes.

reaction | equation | compartment | EC | gene rule | PMID
ATP:nicotinamide-nucleotide adenylyltransferase | ATP + Nicotinamide ribonucleotide <-> PPi + NAD | cytosol | 2.7.7.18 | - | -
glycerone phosphate:iminosuccinate alkyltransferase (cyclizing) | Iminoaspartate + Glycerone-phosphate -> 2 H2O + Phosphate + Quinolinate | cytosol | 2.5.1.72 | NZ_CP072024_1_2337 | -
Nicotinate-nucleotide:pyrophosphate phosphoribosyltransferase (carboxylating) | H+ + PRPP + Quinolinate -> PPi + CO2 + Nicotinate ribonucleotide | cytosol | 2.4.2.19 | NZ_CP072024_1_445 | -
ATP:nicotinamide-nucleotide adenylyltransferase | ATP + Nicotinate ribonucleotide <-> PPi + Deamido-NAD | cytosol | 2.7.7.18 | - | -
deamido-NAD+:ammonia ligase (AMP-forming) | NH3 + ATP + Deamido-NAD -> PPi + 2 H+ + NAD + AMP | cytosol | 6.3.5.1 | NZ_CP072024_1_1162 | -
Deamido-NAD+:L-glutamine amido-ligase (AMP-forming) | H2O + ATP + Deamido-NAD + L-Glutamine -> PPi + 2 H+ + NAD + AMP + L-Glutamate | cytosol | 6.3.5.1 | NZ_CP072024_1_1162 | -

Genes: NZ_CP072024_1_1162, NZ_CP072024_1_445, NZ_CP072024_1_2337

Subsystem: NAD de novo biosynthesis III